39498.0 (lanl/friendlyNets): biotin biosynthesis I
Organism: [Eubacterium] yurii
6 reactions and 4 genes.
The model file names no subsystems; reactions are grouped by the subsystem or pathway that their identifiers have in BiGG, VMH, KEGG or MetaCyc, so a group may be only a fragment of its pathway.

1. 3-oxo-glutaryl-[acp] methyl ester synthase (rxn47768_c0)
   Malonyl-acp-methyl-ester + Malonyl-acyl-carrierprotein- ⇌ CO2 + ACP + 3-Ketoglutaryl-ACP-methyl-ester  (cytosol)
   Genes: SKC34740.1

2. 3-oxo-glutaryl-[acp] methyl ester reductase (rxn21857_c0), EC 1.1.1.100
   3-Ketoglutaryl-ACP-methyl-ester + NADPH + H+ ⇌ 3-Hydroxyglutaryl-ACP-methyl-ester + NADP  (cytosol)
   Genes: SKC34739.1

3. RXN-11477 (rxn21858_c0), EC 4.2.1.59
   3-Hydroxyglutaryl-ACP-methyl-ester → Enoylglutaryl-ACP-methyl-esters + H2O  (cytosol)
   Genes: SKC34741.1

4. 3-oxo-pimeloyl-[acp] methyl ester reductase (rxn21861_c0), EC 1.1.1.100
   3-Ketopimeloyl-ACP-methyl-esters + NADPH + H+ ⇌ NADP + 3-hydroxypimeloyl-ACP-methyl-esters  (cytosol)
   Genes: SKC34739.1

5. RXN-11481 (rxn21862_c0), EC 4.2.1.59
   3-hydroxypimeloyl-ACP-methyl-esters → Enoylpimeloyl-ACP-methyl-esters + H2O  (cytosol)
   Genes: SKC34741.1

6. biotin synthase (rxn17731_c0), EC 2.8.1.6
   Dethiobiotin + 2 S-Adenosyl-L-methionine + L-Cysteine → L-Alanine + 2 L-Methionine + BIOT + 2 5'-Deoxyadenosine  (cytosol)
   Genes: SKC36140.1